One subsystem of BA (cumbof/muODE), a genome-scale metabolic model of an organism or community that the file does not name: 4 reactions and 2 genes.

- H2O + 2-iminiopropanoate => Pyruvate + NH3 in the cytosol. 2-iminopropanoate deaminase (EC 3.5.99.10), no gene assigned.
- L-Serine => Pyruvate + NH3 in the cytosol. L-serine ammonia-lyase (EC 4.3.1.19), encoded by AP009256_1_1619.
- H2O + Glycine + 5-10-Methylenetetrahydrofolate <=> L-Serine + Tetrahydrofolate in the cytosol. 5,10-Methylenetetrahydrofolate:glycine hydroxymethyltransferase (EC 2.1.2.1), encoded by AP009256_1_939.
- L-Serine + H4MPT => H2O + Glycine + 5,10-Methylenetetrahydromethanopterin in the cytosol. 5,10-methylenetetrahydromethanopterin:glycine hydroxymethyltransferase (EC 2.1.2.1), encoded by AP009256_1_939. Closed in the default model.

Genes: AP009256_1_1619, AP009256_1_939

Subsystem: glycine betaine degradation I